Pathway: O-Antigen nucleotide sugar biosynthesis - Chlamydia trachomatis RC-L2/55
KEGG pathway ctrc00541
Organism: Chlamydia trachomatis RC-L2/55 (Prokaryotes > Bacteria > Chlamydiota > Chlamydia)
Derived from the reference map by orthology, which does not show that the pathway is active here.
Only part of this genome's gene assignments is listed here.
Class: Metabolism > Glycan biosynthesis and metabolism

CMP-KDO biosynthesis, ribulose-5P => CMP-KDO (module M00063, partly present)
1) D-Ribulose 5-phosphate <=> D-Arabinose 5-phosphate. D-Arabinose 5-phosphate <=> D-Ribulose 5-phosphate (R01530, EC 5.3.1.13). Catalysed by arabinose-5-phosphate isomerase: CTRC55_02085.
2) D-Arabinose 5-phosphate => 3-Deoxy-D-manno-octulosonate 8-phosphate. 3-Deoxy-D-manno-octulosonate 8-phosphate + Orthophosphate <=> Phosphoenolpyruvate + D-Arabinose 5-phosphate + H2O (R03254, EC 2.5.1.55). Catalysed by 2-dehydro-3-deoxyphosphooctonate aldolase (KDO 8-P synthase): CTRC55_03465.
3) 3-Deoxy-D-manno-octulosonate 8-phosphate => 3-Deoxy-D-manno-octulosonate. Reaction R03350.
4) 3-Deoxy-D-manno-octulosonate => CMP-3-deoxy-D-manno-octulosonate. CTP + 3-Deoxy-D-manno-octulosonate <=> Diphosphate + CMP-3-deoxy-D-manno-octulosonate (R03351, EC 2.7.7.38). Catalysed by 3-deoxy-manno-octulosonate cytidylyltransferase (CMP-KDO synthetase): CTRC55_00945.

Further reactions
* N-Acetyl-alpha-D-glucosamine 1-phosphate => UDP-N-acetyl-alpha-D-glucosamine. UTP + N-Acetyl-alpha-D-glucosamine 1-phosphate <=> Diphosphate + UDP-N-acetyl-alpha-D-glucosamine (R00416, EC 2.7.7.23). Catalysed by UDP-N-acetylglucosamine/UDP-N-acetylgalactosamine diphosphorylase: CTRC55_03785; bifunctional UDP-N-acetylglucosamine pyrophosphorylase / glucosamine-1-phosphate N-acetyltransferase: CTRC55_03320.
